Shikimate Pathway in an organism or community that the file does not name
Subsystem of Model Exported from COBRA Toolbox (emilpaulitz/PCM), a genome-scale metabolic model of an organism or community that the file does not name. It holds 16 reactions and 8 genes.

1. 5-O-(1-Carboxyvinyl)-3-phosphoshikimate phosphate-lyase (chorismate-forming), EC 4.2.3.5
   5-Enolpyruvyl-shikimate-3-phosphate + 12.5632 prot_G00040 => Orthophosphate + Chorismate  (chloroplast)
   Genes: ATZin9_1G44430
   Rhea 21020, 21021; KEGG R01714; MetaNetX MNXR96709

2. Phosphoenolpyruvate:D-erythrose-4-phosphate C-(1-carboxyvinyl)transferase (phosphate hydrolysing, 2-carboxy-2-oxoethyl-forming), EC 2.5.1.54
   H2O, water + Phosphoenolpyruvate + Erythrose 4-phosphate + 0.111225 prot_G00348 => Orthophosphate + 3-Deoxy-D-arabino-heptulosonate-7-phosphate  (chloroplast)
   Genes: ATZin9_1G30680
   Rhea 14717, 14718; KEGG R01826; MetaNetX MNXR97218

3. Phosphoenolpyruvate:D-erythrose-4-phosphate C-(1-carboxyvinyl)transferase (phosphate hydrolysing, 2-carboxy-2-oxoethyl-forming) (reversible), EC 2.5.1.54
   Orthophosphate + 3-Deoxy-D-arabino-heptulosonate-7-phosphate + 0.111225 prot_G00348 => H2O, water + Phosphoenolpyruvate + Erythrose 4-phosphate  (chloroplast)
   Genes: ATZin9_1G30680
   Rhea 14717, 14718; KEGG R01826; MetaNetX MNXR97218

4. Phosphoenolpyruvate:D-erythrose-4-phosphate C-(1-carboxyvinyl)transferase (phosphate hydrolysing, 2-carboxy-2-oxoethyl-forming), EC 2.5.1.54
   H2O, water + Phosphoenolpyruvate + Erythrose 4-phosphate + 0.106965 prot_G01125 => Orthophosphate + 3-Deoxy-D-arabino-heptulosonate-7-phosphate  (chloroplast)
   Genes: ATZin9_4G40880
   Rhea 14717, 14718; KEGG R01826; MetaNetX MNXR97218

5. Phosphoenolpyruvate:D-erythrose-4-phosphate C-(1-carboxyvinyl)transferase (phosphate hydrolysing, 2-carboxy-2-oxoethyl-forming) (reversible), EC 2.5.1.54
   Orthophosphate + 3-Deoxy-D-arabino-heptulosonate-7-phosphate + 0.106965 prot_G01125 => H2O, water + Phosphoenolpyruvate + Erythrose 4-phosphate  (chloroplast)
   Genes: ATZin9_4G40880
   Rhea 14717, 14718; KEGG R01826; MetaNetX MNXR97218

6. Phosphoenolpyruvate:D-erythrose-4-phosphate C-(1-carboxyvinyl)transferase (phosphate hydrolysing, 2-carboxy-2-oxoethyl-forming), EC 2.5.1.54
   H2O, water + Phosphoenolpyruvate + Erythrose 4-phosphate + 0.110253 prot_G01099 => Orthophosphate + 3-Deoxy-D-arabino-heptulosonate-7-phosphate  (chloroplast)
   Genes: ATZin9_4G47290
   Rhea 14717, 14718; KEGG R01826; MetaNetX MNXR97218

7. Phosphoenolpyruvate:D-erythrose-4-phosphate C-(1-carboxyvinyl)transferase (phosphate hydrolysing, 2-carboxy-2-oxoethyl-forming) (reversible), EC 2.5.1.54
   Orthophosphate + 3-Deoxy-D-arabino-heptulosonate-7-phosphate + 0.110253 prot_G01099 => H2O, water + Phosphoenolpyruvate + Erythrose 4-phosphate  (chloroplast)
   Genes: ATZin9_4G47290
   Rhea 14717, 14718; KEGG R01826; MetaNetX MNXR97218

8. 3-dehydroquinate hydro-lyase (reversible), EC 4.2.1.10
   H2O, water + 3-Dehydroshikimate + 0.0492312 prot_G00855 => 3-Dehydroquinate  (chloroplast)
   Genes: ATZin9_3G15610
   Rhea 21096, 21097; KEGG R03084; MetaNetX MNXR153359

9. 3-dehydroquinate hydro-lyase, EC 4.2.1.10
   3-Dehydroquinate + 0.0492312 prot_G00855 => H2O, water + 3-Dehydroshikimate  (chloroplast)
   Genes: ATZin9_3G15610
   Rhea 21096, 21097; KEGG R03084; MetaNetX MNXR153359

10. shikimate:NADP+ 3-oxidoreductase, EC 1.1.1.25, 1.1.1.282
   Nicotinamide adenine dinucleotide phosphate - reduced + H+, proton + 3-Dehydroshikimate + 0.046388 prot_G00855 => Nicotinamide adenine dinucleotide phosphate + Shikimate  (chloroplast)
   Genes: ATZin9_3G15610
   Rhea 17737, 17738; KEGG R02413; MetaNetX MNXR104378

11. SA kinase, EC 2.7.1.71
   Adenosine 5-triphosphate + Shikimate + 0.447453 prot_standard => Adenosine 5-diphosphate + H+, proton + Shikimate 3-phosphate  (chloroplast)
   Rhea 13121, 13122; KEGG R02412; MetaNetX MNXR104379

12. phosphoenolpyruvate:3-phosphoshikimate 5-O-(1-carboxyvinyl)-transferase, EC 2.5.1.19
   Phosphoenolpyruvate + Shikimate 3-phosphate + 0.128953 prot_G00252 => Orthophosphate + 5-Enolpyruvyl-shikimate-3-phosphate  (chloroplast)
   Genes: ATZin9_1G44440
   Rhea 21256, 21257; KEGG R03460; MetaNetX MNXR103226

13. phosphoenolpyruvate:3-phosphoshikimate 5-O-(1-carboxyvinyl)-transferase (reversible), EC 2.5.1.19
   Orthophosphate + 5-Enolpyruvyl-shikimate-3-phosphate + 0.128953 prot_G00252 => Phosphoenolpyruvate + Shikimate 3-phosphate  (chloroplast)
   Genes: ATZin9_1G44440
   Rhea 21256, 21257; KEGG R03460; MetaNetX MNXR103226

14. phosphoenolpyruvate:3-phosphoshikimate 5-O-(1-carboxyvinyl)-transferase, EC 2.5.1.19
   Phosphoenolpyruvate + Shikimate 3-phosphate + 0.128769 prot_G00584 => Orthophosphate + 5-Enolpyruvyl-shikimate-3-phosphate  (chloroplast)
   Genes: ATZin9_2G45370
   Rhea 21256, 21257; KEGG R03460; MetaNetX MNXR103226

15. phosphoenolpyruvate:3-phosphoshikimate 5-O-(1-carboxyvinyl)-transferase (reversible), EC 2.5.1.19
   Orthophosphate + 5-Enolpyruvyl-shikimate-3-phosphate + 0.128769 prot_G00584 => Phosphoenolpyruvate + Shikimate 3-phosphate  (chloroplast)
   Genes: ATZin9_2G45370
   Rhea 21256, 21257; KEGG R03460; MetaNetX MNXR103226

16. 2-Dehydro-3-deoxy-D-arabino-heptonate 7-phosphate phosphate-lyase (cyclyzing), EC 4.2.3.4
   3-Deoxy-D-arabino-heptulosonate-7-phosphate + 0.000445233 prot_G01482 => Orthophosphate + 3-Dehydroquinate  (chloroplast)
   Genes: ATZin9_5G64260
   Rhea 21968, 21969; KEGG R03083; MetaNetX MNXR153354